One subsystem of Lactobacillus rhamnosus strain 988_LRHA (Tjmoutinho/Lactobacillus), a genome-scale metabolic model of Lacticaseibacillus rhamnosus: 14 reactions and 3 genes.
The model file names no subsystems; reactions are grouped by the subsystem or pathway that their identifiers have in BiGG, VMH, KEGG or MetaCyc, so a group may be only a fragment of its pathway.

reaction | equation | compartment | EC | gene rule | PMID
L-Glutamate:tRNA(Glu) ligase (AMP-forming) | ATP + L-Glutamate + tRNA-Glu => PPi + AMP + H+ + L-Glutamyl-tRNA-Glu | cytosol | 6.1.1.17, 6.1.1.24 | 47715__SBML_DOTtSBML_DOT__peg_._3071 | -
Coproporphyrinogen:oxygen oxidoreductase(decarboxylating) | O2 + 2 H+ + CoproporphyrinogenIII <=> 2 H2O + 2 CO2 + ProtoporphyrinogenIX | cytosol | 1.3.3.3 | 47715__SBML_DOTtSBML_DOT__peg_._392 | -
protoheme ferro-lyase (protoporphyrin-forming) | Protoporphyrin + Fe2+ <=> Heme + 2 H+ | cytosol | 4.99.1.1 | 47715__SBML_DOTtSBML_DOT__peg_._2917 | -
Uroporphyrinogen-III carboxy-lyase | 4 CO2 + CoproporphyrinogenIII => 4 H+ + UroporphyrinogenIII | cytosol | 4.1.1.37 | - | -
S-Adenosyl-L-methionine:uroporphyrin-III C-methyltransferase | 2 S-Adenosyl-L-methionine + UroporphyrinogenIII => 2 S-Adenosyl-homocysteine + H+ + Precorrin 2 | cytosol | 2.1.1.107 | - | -
S-Adenosyl-L-methionine:uroporphyrin-III C-methyltransferase | NAD + Precorrin 2 => NADH + 2 H+ + Sirohydrochlorin | cytosol | 1.3.1.76 | - | -
S-Adenosyl-L-methionine:uroporphyrin-III C-methyltransferase | Sirohydrochlorin + Fe2+ => 2 H+ + Siroheme | cytosol | 4.99.1.4 | - | -
Protoporphyrinogen-IX:oxygen oxidoreductase | 6 H2O + 2 Protoporphyrin => 3 O2 + 2 ProtoporphyrinogenIX | cytosol | 1.3.3.4 | - | -
Nicotinate-nucleotide:dimethylbenzimidazole phospho-D-ribosyltransferase | Nicotinate ribonucleotide + Dimethylbenzimidazole => H+ + Niacin + alpha-Ribazole 5'-phosphate | cytosol | 2.4.2.21 | - | -
alpha-ribazole 5-phosphate phosphatase | H2O + alpha-Ribazole 5'-phosphate => Phosphate + alpha-Ribazole | cytosol | 3.1.3.73 | - | -
Adenosylcobalamin 5'-phosphate synthase | alpha-Ribazole + Adenosylcobinamide-GDP => H+ + GMP + Calomide | cytosol | 2.7.8.26 | - | -
ATP:cobinamide Cobeta-adenosyltransferase | ATP + H+ + Cobinamide => Triphosphate + Adenosyl cobinamide | cytosol | 2.5.1.17 | - | -
Adenosyl cobinamide kinase | ATP + Adenosyl cobinamide => ADP + H+ + Adenosyl cobinamide phosphate | cytosol | 2.7.1.156 | - | -
Adenosyl cobinamide phosphate guanyltransferase | GTP + Adenosyl cobinamide phosphate => PPi + H+ + Adenosylcobinamide-GDP | cytosol | 2.7.7.62 | - | -

Subsystem: Porphyrin and chlorophyll metabolism